A KEGG organism pathway
Organism: Glaciecola sp. 4H-3-7+YE-5 (Prokaryotes > Bacteria > other Gammaproteobacteria > Glaciecola)
Genes are placed on KEGG's reference pathway by orthology. The organism may not use every step.

## Reaction sequence 1
Step 1: D-Fructose 6-phosphate => D-Glucosamine 6-phosphate. L-Glutamine + D-Fructose 6-phosphate <=> L-Glutamate + D-Glucosamine 6-phosphate (R00768, EC 2.6.1.16). Catalysed by glutamine---fructose-6-phosphate transaminase (isomerizing): Glaag_3861, Glaag_4052.
Step 2: D-Glucosamine 6-phosphate => alpha-D-Glucosamine 1-phosphate. alpha-D-Glucosamine 1-phosphate <=> D-Glucosamine 6-phosphate (R02060, EC 5.4.2.10). Catalysed by phosphoglucosamine mutase: Glaag_2756.
Step 3: alpha-D-Glucosamine 1-phosphate => N-Acetyl-alpha-D-glucosamine 1-phosphate. Acetyl-CoA + alpha-D-Glucosamine 1-phosphate <=> CoA + N-Acetyl-alpha-D-glucosamine 1-phosphate (R05332, EC 2.3.1.157). Catalysed by bifunctional UDP-N-acetylglucosamine pyrophosphorylase / glucosamine-1-phosphate N-acetyltransferase: Glaag_3859.
Step 4: N-Acetyl-alpha-D-glucosamine 1-phosphate => UDP-N-acetyl-alpha-D-glucosamine. UTP + N-Acetyl-alpha-D-glucosamine 1-phosphate <=> Diphosphate + UDP-N-acetyl-alpha-D-glucosamine (R00416, EC 2.7.7.23). Catalysed by bifunctional UDP-N-acetylglucosamine pyrophosphorylase / glucosamine-1-phosphate N-acetyltransferase: Glaag_3859.
Step 5: UDP-N-acetyl-alpha-D-glucosamine => UDP-N-acetyl-3-(1-carboxyvinyl)-D-glucosamine. Phosphoenolpyruvate + UDP-N-acetyl-alpha-D-glucosamine <=> UDP-N-acetyl-3-(1-carboxyvinyl)-D-glucosamine + Orthophosphate (R00660, EC 2.5.1.7). Catalysed by UDP-N-acetylglucosamine 1-carboxyvinyltransferase: Glaag_0632.
Step 6: UDP-N-acetyl-3-(1-carboxyvinyl)-D-glucosamine => UDP-N-acetylmuramate. UDP-N-acetylmuramate + NAD+ <=> UDP-N-acetyl-3-(1-carboxyvinyl)-D-glucosamine + NADH + H+ (R03191, EC 1.3.1.98). Catalysed by UDP-N-acetylmuramate dehydrogenase: Glaag_0291. Alternatively: UDP-N-acetylmuramate + NADP+ <=> UDP-N-acetyl-3-(1-carboxyvinyl)-D-glucosamine + NADPH + H+ (R03192, EC 1.3.1.98). Catalysed by UDP-N-acetylmuramate dehydrogenase: Glaag_0291.

## Reaction sequence 2
Step 1: D-Ribulose 5-phosphate => D-Arabinose 5-phosphate. D-Arabinose 5-phosphate <=> D-Ribulose 5-phosphate (R01530, EC 5.3.1.13). Catalysed by arabinose-5-phosphate isomerase: Glaag_0640.
Step 2: D-Arabinose 5-phosphate => 3-Deoxy-D-manno-octulosonate 8-phosphate. 3-Deoxy-D-manno-octulosonate 8-phosphate + Orthophosphate <=> Phosphoenolpyruvate + D-Arabinose 5-phosphate + H2O (R03254, EC 2.5.1.55). Catalysed by 2-dehydro-3-deoxyphosphooctonate aldolase (KDO 8-P synthase): Glaag_2057.
Step 3: 3-Deoxy-D-manno-octulosonate 8-phosphate => 3-Deoxy-D-manno-octulosonate. 3-Deoxy-D-manno-octulosonate 8-phosphate + H2O <=> 3-Deoxy-D-manno-octulosonate + Orthophosphate (R03350, EC 3.1.3.45). Catalysed by 3-deoxy-D-manno-octulosonate 8-phosphate phosphatase (KDO 8-P phosphatase): Glaag_0641.
Step 4: 3-Deoxy-D-manno-octulosonate => CMP-3-deoxy-D-manno-octulosonate. CTP + 3-Deoxy-D-manno-octulosonate <=> Diphosphate + CMP-3-deoxy-D-manno-octulosonate (R03351, EC 2.7.7.38). Catalysed by 3-deoxy-manno-octulosonate cytidylyltransferase (CMP-KDO synthetase): Glaag_1765.

## Reaction sequence 3
Step 1: D-Glucose 1-phosphate => dTDP-glucose. dTTP + D-Glucose 1-phosphate <=> Diphosphate + dTDP-glucose (R02328, EC 2.7.7.24). Catalysed by glucose-1-phosphate thymidylyltransferase: Glaag_2136.
Step 2: dTDP-glucose => dTDP-4-oxo-6-deoxy-D-glucose. dTDP-glucose <=> dTDP-4-oxo-6-deoxy-D-glucose + H2O (R06513, EC 4.2.1.46). Catalysed by dTDP-glucose 4,6-dehydratase: Glaag_2135.
Step 3: dTDP-4-oxo-6-deoxy-D-glucose <=> dTDP-4-dehydro-beta-L-rhamnose (R06514, EC 5.1.3.13). Catalysed by dTDP-4-dehydrorhamnose 3,5-epimerase: Glaag_2137.
Step 4: dTDP-4-dehydro-beta-L-rhamnose => dTDP-L-rhamnose. dTDP-L-rhamnose + NADP+ <=> dTDP-4-dehydro-beta-L-rhamnose + NADPH + H+ (R02777, EC 1.1.1.133). Catalysed by dTDP-4-dehydrorhamnose reductase: Glaag_2138.

## Reaction sequence 4
Step 1: 1,6-Anhydro-N-acetyl-beta-muramate => N-Acetylmuramic acid 6-phosphate. ATP + 1,6-Anhydro-N-acetyl-beta-muramate + H2O <=> ADP + N-Acetylmuramic acid 6-phosphate (R12755, EC 2.7.1.170). Catalysed by anhydro-N-acetylmuramic acid kinase: Glaag_2989.
Step 2: N-Acetylmuramic acid 6-phosphate => N-Acetylmuramate. N-Acetylmuramic acid 6-phosphate + H2O <=> N-Acetylmuramate + Orthophosphate (R11785, EC 3.1.3.105). Catalysed by N-acetyl-D-muramate 6-phosphate phosphatase: Glaag_2523.
Step 3: N-Acetylmuramate => N-Acetylmuramic acid alpha-1-phosphate. N-Acetylmuramate + ATP <=> N-Acetylmuramic acid alpha-1-phosphate + ADP (R11024, EC 2.7.1.221). Catalysed by N-acetylmuramate 1-kinase: Glaag_0936.
Step 4: N-Acetylmuramic acid alpha-1-phosphate => UDP-N-acetylmuramate. N-Acetylmuramic acid alpha-1-phosphate + UTP <=> UDP-N-acetylmuramate + Diphosphate (R11025, EC 2.7.7.99). Catalysed by N-acetyl-alpha-D-muramate 1-phosphate uridylyltransferase: Glaag_0937.

## Reaction sequence 5
Step 1: alpha-D-Glucose => alpha-D-Glucose 6-phosphate. ATP + alpha-D-Glucose <=> ADP + alpha-D-Glucose 6-phosphate (R01786, EC 2.7.1.2). Catalysed by glucokinase: Glaag_3435.
Step 2: alpha-D-Glucose 6-phosphate => D-Glucose 1-phosphate. D-Glucose 1-phosphate <=> alpha-D-Glucose 6-phosphate (R00959, EC 5.4.2.2). Catalysed by phosphoglucomutase: Glaag_2064.
Step 3: D-Glucose 1-phosphate => UDP-glucose. UTP + D-Glucose 1-phosphate <=> Diphosphate + UDP-glucose (R00289, EC 2.7.7.9). Catalysed by UTP--glucose-1-phosphate uridylyltransferase: Glaag_1133.

## Reaction sequence 6
Step 1: D-Fructose 6-phosphate <=> D-Mannose 6-phosphate. D-Mannose 6-phosphate <=> D-Fructose 6-phosphate (R00772, EC 5.3.1.8). Catalysed by mannose-6-phosphate isomerase: Glaag_3639.
Step 2: D-Mannose 6-phosphate <=> D-Mannose 1-phosphate (R01818, EC 5.4.2.8). Catalysed by phosphomannomutase: Glaag_1776.
Step 3: D-Mannose 1-phosphate => GDP-mannose. GTP + D-Mannose 1-phosphate <=> Diphosphate + GDP-mannose (R00885, EC 2.7.7.13). Catalysed by mannose-1-phosphate guanylyltransferase: Glaag_1775.

## Reaction sequence 7
Step 1: alpha-D-Galactose => alpha-D-Galactose 1-phosphate. ATP + alpha-D-Galactose <=> ADP + alpha-D-Galactose 1-phosphate (R01092, EC 2.7.1.6). Catalysed by galactokinase: Glaag_0713.
Step 2: alpha-D-Galactose 1-phosphate => UDP-alpha-D-galactose. UDP-glucose + alpha-D-Galactose 1-phosphate <=> D-Glucose 1-phosphate + UDP-alpha-D-galactose (R00955, EC 2.7.7.12). Catalysed by UDPglucose--hexose-1-phosphate uridylyltransferase: Glaag_0714.

## Reaction sequence 8
Step 1: UDP-glucose => UDP-glucuronate. UDP-glucose + H2O + 2 NAD+ <=> UDP-glucuronate + 2 NADH + 2 H+ (R00286, EC 1.1.1.22). Catalysed by UDPglucose 6-dehydrogenase: Glaag_1132.
Step 2: UDP-glucuronate <=> UDP-D-galacturonate (R01385, EC 5.1.3.6). Catalysed by UDP-glucuronate 4-epimerase: Glaag_3197, Glaag_3319.

## Reaction sequence 9 (genes listed for only part of it)
Step 1: UDP-N-acetyl-alpha-D-glucosamine => UDP-2-acetamido-2,6-dideoxy-beta-L-arabino-hexos-4-ulose. UDP-N-acetyl-alpha-D-glucosamine <=> UDP-2-acetamido-2,6-dideoxy-beta-L-arabino-hexos-4-ulose + H2O (R09697, EC 4.2.1.115). Catalysed by UDP-N-acetylglucosamine 4,6-dehydratase: Glaag_1254.
Step 2: UDP-2-acetamido-2,6-dideoxy-beta-L-arabino-hexos-4-ulose => UDP-4-amino-4,6-dideoxy-N-acetyl-beta-L-altrosamine. Reaction R09825. No gene is listed for this step.
Step 3: UDP-4-amino-4,6-dideoxy-N-acetyl-beta-L-altrosamine => UDP-2,4-bis(acetamido)-2,4,6-trideoxy-beta-L-altropyranose. UDP-4-amino-4,6-dideoxy-N-acetyl-beta-L-altrosamine + Acetyl-CoA <=> UDP-2,4-bis(acetamido)-2,4,6-trideoxy-beta-L-altropyranose + CoA (R09842, EC 2.3.1.202). Catalysed by UDP-4-amino-4,6-dideoxy-N-acetyl-beta-L-altrosamine N-acetyltransferase: Glaag_1260.
Step 4: UDP-2,4-bis(acetamido)-2,4,6-trideoxy-beta-L-altropyranose => 2,4-Bis(acetamido)-2,4,6-trideoxy-beta-L-altropyranose. UDP-2,4-bis(acetamido)-2,4,6-trideoxy-beta-L-altropyranose + H2O <=> 2,4-Bis(acetamido)-2,4,6-trideoxy-beta-L-altropyranose + UDP (R09834, EC 3.6.1.57). Catalysed by UDP-2,4-diacetamido-2,4,6-trideoxy-beta-L-altropyranose hydrolase: Glaag_1259.
Step 5: 2,4-Bis(acetamido)-2,4,6-trideoxy-beta-L-altropyranose => Pseudaminic acid. Reaction R09841. No gene is listed for this step.
Step 6: Pseudaminic acid => CMP-pseudaminic acid. Pseudaminic acid + CTP <=> CMP-pseudaminic acid + Diphosphate (R09843, EC 2.7.7.81). Catalysed by pseudaminic acid cytidylyltransferase: Glaag_1256.

## Further reactions
- UDP-2-acetamido-2,6-dideoxy-beta-L-arabino-hexos-4-ulose => UDP-4-amino-4,6-dideoxy-N-acetyl-beta-L-idosamine. UDP-2-acetamido-2,6-dideoxy-beta-L-arabino-hexos-4-ulose + L-Glutamate <=> UDP-4-amino-4,6-dideoxy-N-acetyl-beta-L-idosamine + 2-Oxoglutarate (R12606, EC 2.6.1.-). Catalysed by UDP-4-amino-4,6-dideoxy-N-acetyl-beta-L-idosamine transaminase / UDP-N-acetylbacillosamine transaminase: Glaag_1116.
- UDP-N-acetyl-alpha-D-glucosamine => UDP-2-acetamido-4-dehydro-2,6-dideoxyglucose. UDP-N-acetyl-alpha-D-glucosamine <=> UDP-2-acetamido-4-dehydro-2,6-dideoxyglucose + H2O (R10266, EC 4.2.1.135). Catalysed by UDP-N-acetylglucosamine 4,6-dehydratase: Glaag_0288.
- UDP-2-acetamido-4-dehydro-2,6-dideoxyglucose => UDP-2-acetamido-4-amino-2,4,6-trideoxy-alpha-D-glucose. UDP-2-acetamido-4-amino-2,4,6-trideoxy-alpha-D-glucose + 2-Oxoglutarate <=> UDP-2-acetamido-4-dehydro-2,6-dideoxyglucose + L-Glutamate (R04529, EC 2.6.1.34). Catalysed by UDP-4-amino-4,6-dideoxy-N-acetyl-beta-L-idosamine transaminase / UDP-N-acetylbacillosamine transaminase: Glaag_1116.
- Sedoheptulose 7-phosphate <=> D-glycero-beta-D-manno-Heptose 7-phosphate (R05645, EC 5.3.1.28). Catalysed by D-sedoheptulose 7-phosphate isomerase: Glaag_3686.
- Sedoheptulose 7-phosphate <=> D-glycero-alpha-D-manno-Heptose 7-phosphate (R09769, EC 5.3.1.28). Catalysed by D-sedoheptulose 7-phosphate isomerase: Glaag_3686.
- UDP-glucose <=> UDP-alpha-D-galactose (R00291, EC 5.1.3.2). Catalysed by UDP-glucose 4-epimerase: Glaag_1110.
- D-Glucose 1-phosphate => ADP-glucose. ATP + D-Glucose 1-phosphate <=> Diphosphate + ADP-glucose (R00948, EC 2.7.7.27). Catalysed by glucose-1-phosphate adenylyltransferase: Glaag_1394.
- GDP-mannose => GDP-D-mannuronate. GDP-mannose + H2O + 2 NAD+ <=> GDP-D-mannuronate + 2 NADH + 2 H+ (R00880, EC 1.1.1.132). Catalysed by GDP-mannose 6-dehydrogenase: Glaag_2800.
- alpha-D-Glucose 6-phosphate <=> D-Fructose 6-phosphate (R13199, EC 5.3.1.9). Catalysed by glucose-6-phosphate isomerase: Glaag_3616.
- N-Acetyl-D-glucosamine => N-Acetyl-alpha-D-glucosamine 1-phosphate. N-Acetyl-D-glucosamine + ATP <=> N-Acetyl-alpha-D-glucosamine 1-phosphate + ADP (R08968, EC 2.7.1.162, 2.7.1.-). Catalysed by N-acetylmuramate 1-kinase: Glaag_0936.
- D-Fructose => D-Fructose 6-phosphate. ATP + D-Fructose <=> ADP + D-Fructose 6-phosphate (R00760, EC 2.7.1.4). Catalysed by fructokinase: Glaag_3998.

Name of this pathway: Biosynthesis of nucleotide sugars - Glaciecola sp. 4H-3-7+YE-5
KEGG pathway gag01250
Class: Pathway map

## Modules complete in this genome
- CMP-KDO biosynthesis, ribulose-5P => CMP-KDO (M00063)
- UDP-Glc biosynthesis, Glc => UDP-Glc (M00549)
- UDP-Gal biosynthesis, Gal => UDP-Gal (M00554)
- dTDP-L-Rha biosynthesis, Glc-1P => dTDP-L-Rha (M00793)
- UDP-GlcNAc biosynthesis, prokaryotes, Fru-6P => UDP-GlcNAc (M00909)
- UDP-MurNAc biosynthesis, Fru-6P => UDP-MurNAc (M00995)
- UDP-GlcA/GalA biosynthesis, UDP-Glc => UDP-GlcA => UDP-GalA (M00999)
- UDP-MurNAc biosynthesis, anhMurNAc => UDP-MurNAc (M00996)
- GDP-Man biosynthesis, Fru-6P => GDP-Man (M01000)
